Cardiolipin Biosynthesis CL(8:0/12:0/16:0/21:0) (SMP0304998)

Organism: Mus musculus
Category: Metabolite Pathway / Metabolic

Summary:
Cardiolipin (CL) is an important component of the inner mitochondrial membrane where it constitutes about 20% of the total lipid composition. It is essential for the optimal function of numerous enzymes that are involved in mitochondrial energy metabolism (Wikipedia). Cardiolipin biosynthesis occurs mainly in the mitochondria, but there also exists an alternative synthesis route for CDP-diacylglycerol that takes place in the endoplasmic reticulum. This second route may supplement this pathway. All membrane-localized enzymes are coloured dark green in the image. First, dihydroxyacetone phosphate (or glycerone phosphate) from glycolysis is used by the cytosolic enzyme glycerol-3-phosphate dehydrogenase [NAD(+)] to synthesize sn-glycerol 3-phosphate. Second, the mitochondrial outer membrane enzyme glycerol-3-phosphate acyltransferase esterifies an acyl-group to the sn-1 position of sn-glycerol 3-phosphate to form 1-acyl-sn-glycerol 3-phosphate (lysophosphatidic acid or LPA). Third, the enzyme 1-acyl-sn-glycerol-3-phosphate acyltransferase converts LPA into phosphatidic acid (PA or 1,2-diacyl-sn-glycerol 3-phosphate) by esterifying an acyl-group to the sn-2 position of the glycerol backbone. PA is then transferred to the inner mitochondrial membrane to continue cardiolipin synthesis. Fourth, magnesium-dependent phosphatidate cytidylyltransferase catalyzes the conversion of PA into CDP-diacylglycerol. Fifth, CDP-diacylglycerol--glycerol-3-phosphate 3-phosphatidyltransferase synthesizes phosphatidylglycerophosphate (PGP). Sixth, phosphatidylglycerophosphatase and protein-tyrosine phosphatase dephosphorylates PGP to form phosphatidylglycerol (PG). Last, cardiolipin synthase catalyzes the synthesis of cardiolipin by transferring a phosphatidyl group from a second CDP-diacylglycerol to PG. It requires a divalent metal cation cofactor.

References:
PMID 3027100, PMID 3755721, PMID 3015943, PMID 1721057, PMID 16682971, PMID 16141072